bin6.mdl (vicru93/Community-scale-metabolic-modelling-in-AD): Transport, Outer Membrane Porin
Organism: an organism or community that the file does not name
3 reactions.
The model file names no subsystems; reactions are grouped by the subsystem or pathway that their identifiers have in BiGG, VMH, KEGG or MetaCyc, so a group may be only a fragment of its pathway.

- H2O [extracellular space] ⇌ H2O [cytosol]. H2Ot5, no gene assigned.
- Sulfite [cytosol] ⇌ Sulfite [extracellular space]. sulfite transport via diffusion (extracellular to periplasm), no gene assigned.
- H2S2O3 [cytosol] ⇌ H2S2O3 [extracellular space]. thiosulfate transport via diffusion (extracellular to periplasm), no gene assigned.